28118.6 (emmamglass/PATHGENN): Starch and sucrose metabolism
Organism: Odoribacter splanchnicus
10 reactions and 17 genes.
The model file names no subsystems; reactions are grouped by the subsystem or pathway that their identifiers have in BiGG, VMH, KEGG or MetaCyc, so a group may be only a fragment of its pathway.
Gene identifiers with a prefix, such as osp:Odosp_3663, appear to be sequence matches in KEGG and can belong to other species.

reaction | equation | compartment | EC | gene rule | PMID
maltose glucohydrolase | Maltose + H2O <=> 2 ALPHA-D-GLUCOSE | cytosol | 3.2.1.20 | osp:Odosp_3663 or vbl:L21SP4_00780 or hyj:FHG12_11455 or bdo:EL88_24865 | -
R06088 | H2O + Sucrose <=> ALPHA-D-GLUCOSE + FRUCTOSE | cytosol | 3.2.1.20, 3.2.1.26, 3.2.1.48 | osp:Odosp_3663 or vbl:L21SP4_00780 or hyj:FHG12_11455 or bdo:EL88_24865 or mil:ML5_4286 | -
Isomaltose 6-alpha-D-glucanohydrolase | Brachiose + H2O <=> beta-D-Glucose + ALPHA-D-GLUCOSE | cytosol | 3.2.1.10 | osp:Odosp_0282 or acm:AciX9_0202 | -
Cellobiose Glucohydrolase | CELB + H2O <=> 2 beta-D-Glucose | cytosol | 3.2.1.21 | osp:Odosp_2834 or bfs:BF9343_2818 or pbt:ING2E5B_1927 | -
Hexokinase | FRUCTOSE + ATP <=> ADP + H+ + 6-O-phosphonato-beta-D-fructofuranose | cytosol | 2.7.1.1, 2.7.1.4 | osp:Odosp_0577 | -
UDP glucuronic epimerase | UDPglucuronate <=> UDPgalacturonate | cytosol | 5.1.3.6 | buy:D8S85_20040 or deo:CAY53_10930 or osp:Odosp_0133 | -
1,4-alpha-D-Glucan:orthophosphate alpha-D-glucosyltransferase | Amylose + Glucose-1-phosphate <=> Phosphate + Starch | cytosol | 2.4.1.1 | osp:Odosp_0296 | -
D-Glucoside glucohydrolase | D-Glucoside + H2O <=> ROH + D-Glucose | cytosol | 3.2.1.21 | osp:Odosp_2834 or bfs:BF9343_2818 or pbt:ING2E5B_1927 | -
Beta-Fructofuranosidase | 6-Phosphosucrose + H2O <=> D-glucose-6-phosphate + D-Fructose | cytosol | 3.2.1.26 | mil:ML5_4286 | -
beta-D-Glucose 1-phosphate 1,6-phosphomutase | beta-D-Glucose 1-phosphate <=> beta-D-Glucose 6-phosphate | cytosol | 5.4.2.6 | osp:Odosp_1467 or dys:G7050_16085 | -